AGORA2 Clostridium bolteae 90A9: Vitamin B6 metabolism
Organism: Clostridium bolteae 90A9
13 reactions and 8 genes.

reaction | equation | compartment | EC | gene rule | PMID
E4PD: Erythrose 4-phosphate dehydrogenase | D-Erythrose 4-phosphate + H2O + NAD+ ⇌ 4-Phospho-D-erythronate + 2 H+ + NADH | cytosol | 1.2.1.72 | gap [HMPREF1085_RS01940] | -
PLPS: Pyridoxine biosynthesis glutamine amidotransferase | Glyceraldehyde 3-phosphate + L-glutamine + D-ribulose 5-phosphate(2-) → L-glutamate + 3 H2O + H+ + phosphate + Pyridoxal 5-phosphate | cytosol | 2.4.2.- | - | -
OHPBAT: O-Phospho-4-hydroxy-L-threonine:2-oxoglutarate aminotransferase | L-glutamate + 2-Oxo-3-hydroxy-4-phosphobutanoate ⇌ 2-Oxoglutarate + O-Phospho-4-hydroxy-L-threonine | cytosol | 2.6.1.52 | serC [HMPREF1085_RS24755] | -
4HTHRS: 4-Hydroxy-L-threonine synthase | H2O + O-Phospho-4-hydroxy-L-threonine → 4-Hydroxy-L-threonine + phosphate | cytosol | 4.2.3.1 | thrC [HMPREF1085_RS17775] or thrC [WP_002576542.1] | -
PHTHRDH: NAD-dependent threonine 4-phosphate dehydrogenase | NAD+ + O-Phospho-4-hydroxy-L-threonine ⇌ 2-Amino-3-oxo-4-phosphonooxybutyrate + H+ + NADH | cytosol | 1.1.1.262 | (HMPREF1085_RS25365 [WP_002577700.1] or pdxA [WP_002573921.1] or HMPREF1085_RS25365 or pdxA [HMPREF1085_RS01325] or pdxA [HMPREF1085_RS25075]) or (HMPREF1085_RS25365 or pdxA [HMPREF1085_RS01325] or pdxA [HMPREF1085_RS25075] or HMPREF1085_RS25365 [WP_002577700.1] or pdxA [WP_002573921.1]) | -
AMOPBHL: 4-hydroxythreonine-4-phosphate dehydrogenase | 2-Amino-3-oxo-4-phosphonooxybutyrate + H+ → 3-Amino-2-oxopropyl phosphate + CO2 | cytosol | 1.1.1.262 | HMPREF1085_RS25365 [WP_002577700.1] or pdxA [WP_002573921.1] or HMPREF1085_RS25365 or pdxA [HMPREF1085_RS01325] or pdxA [HMPREF1085_RS25075] | -
POTOR: 4-(phosphonooxy)threonine:NAD oxidoreductase | NAD+ + O-Phospho-4-hydroxy-L-threonine ⇌ 3-Amino-2-oxopropyl phosphate + CO2 + NADH | cytosol | - | pdxA [HMPREF1085_RS01325] or HMPREF1085_RS25365 or pdxA [HMPREF1085_RS25075] or HMPREF1085_RS25365 [WP_002577700.1] or pdxA [WP_002573921.1] | -
PYDAMK: Pyridoxamine Kinase | ATP + Pyridoxamine → ADP + H+ + Pyridoxamine 5-phosphate | cytosol | 2.7.1.35 | HMPREF1085_RS07495 | -
PYAM5POr: Pyridoxamine 5-Phosphate Oxidase | H2O + O2 + Pyridoxamine 5-phosphate → Hydrogen peroxide + Ammonium + Pyridoxal 5-phosphate | cytosol | 1.4.3.5 | HMPREF1085_RS23690 or HMPREF1085_RS09135 [WP_024726333.1] | -
PYDXK: Pyridoxal Kinase | ATP + Pyridoxal → ADP + H+ + Pyridoxal 5-phosphate | cytosol | 2.7.1.35 | HMPREF1085_RS07495 | -
PYDXNK: Pyridoxine Kinase | ATP + Pyridoxine → ADP + H+ + Pyridoxine 5-phosphate | cytosol | 2.7.1.35 | HMPREF1085_RS07495 | -
PDX5PO: Pyridoxine 5-Phosphate Oxidase | O2 + Pyridoxine 5-phosphate → Hydrogen peroxide + Pyridoxal 5-phosphate | cytosol | 1.4.3.5 | HMPREF1085_RS23690 or HMPREF1085_RS09135 [WP_024726333.1] | -
PDX5PO2: pyridoxine 5-phosphate oxidase (anaerboic | NAD+ + Pyridoxine 5-phosphate → H+ + NADH + Pyridoxal 5-phosphate | cytosol | 1.4.3.5 | - | -

Genes: thrC, HMPREF1085_RS25365, pdxA, gap, serC, HMPREF1085_RS23690, HMPREF1085_RS09135, HMPREF1085_RS07495